Pathway: Degradation of aromatic compounds - Kocuria varians
KEGG pathway kvr01220
Organism: Kocuria varians (Prokaryotes > Bacteria > Actinomycetota > Kocuria)
Genes are placed on KEGG's reference pathway by orthology. The organism may not use every step.
Class: Pathway map

Homoprotocatechuate degradation, homoprotocatechuate => 2-oxohept-3-enedioate (module M00533, partly present):
(1) 3,4-Dihydroxyphenylacetate => 2-Hydroxy-5-carboxymethylmuconate semialdehyde. Reaction R03303. No gene is listed for this step.
(2) 2-Hydroxy-5-carboxymethylmuconate semialdehyde => 5-Carboxymethyl-2-hydroxymuconate. 2-Hydroxy-5-carboxymethylmuconate semialdehyde + NAD+ + H2O <=> 5-Carboxymethyl-2-hydroxymuconate + NADH + H+ (R04418, EC 1.2.1.60). Catalysed by 5-carboxymethyl-2-hydroxymuconic-semialdehyde dehydrogenase: xylG (CIB50_0000838).
(3) 5-Carboxymethyl-2-hydroxymuconate => 5-Carboxy-2-oxohept-3-enedioate. Reaction R04379. No gene is listed for this step.
(4) 5-Carboxy-2-oxohept-3-enedioate => 2-Hydroxyhepta-2,4-dienedioate. 5-Carboxy-2-oxohept-3-enedioate <=> 2-Hydroxyhepta-2,4-dienedioate + CO2 (R04380, EC 4.1.1.68). Catalysed by 5-oxopent-3-ene-1,2,5-tricarboxylate decarboxylase / 2-hydroxyhepta-2,4-diene-1,7-dioate isomerase: hpcE (CIB50_0000836).
(5) 2-Hydroxyhepta-2,4-dienedioate => 2-Oxohept-3-enedioate. 2-Oxohept-3-enedioate <=> 2-Hydroxyhepta-2,4-dienedioate (R04134, EC 5.3.3.-). Catalysed by 5-oxopent-3-ene-1,2,5-tricarboxylate decarboxylase / 2-hydroxyhepta-2,4-diene-1,7-dioate isomerase: hpcE.

Further reactions:
  Catechol => 2-Hydroxymuconate semialdehyde. Catechol + Oxygen <=> 2-Hydroxymuconate semialdehyde (R00816, EC 1.13.11.2). Catalysed by catechol 2,3-dioxygenase: catE (CIB50_0001067).
  4-Methylcatechol => 2-Hydroxy-5-methyl-cis,cis-muconic semialdehyde. 4-Methylcatechol + Oxygen <=> 2-Hydroxy-5-methyl-cis,cis-muconic semialdehyde (R05295, EC 1.13.11.2). Catalysed by catechol 2,3-dioxygenase: catE.
  2-Oxo-2,3-dihydrofuran-5-acetate => 3-Oxoadipate. 2-Oxo-2,3-dihydrofuran-5-acetate + H2O <=> 3-Oxoadipate (R02991, EC 3.1.1.24). Catalysed by 3-oxoadipate enol-lactonase: rutD (CIB50_0000081).
  3,4-Dihydroxybenzoate => 3-Carboxy-cis,cis-muconate. 3,4-Dihydroxybenzoate + Oxygen <=> 3-Carboxy-cis,cis-muconate (R01631, EC 1.13.11.3). Catalysed by protocatechuate 3,4-dioxygenase, alpha subunit: pcaG (CIB50_0000083); protocatechuate 3,4-dioxygenase, beta subunit: pcaH (CIB50_0000084).
  3-Carboxy-cis,cis-muconate => 2-Carboxy-2,5-dihydro-5-oxofuran-2-acetate. 2-Carboxy-2,5-dihydro-5-oxofuran-2-acetate <=> 3-Carboxy-cis,cis-muconate (R03307, EC 5.5.1.2). Catalysed by 3-carboxy-cis,cis-muconate cycloisomerase: pcaB (CIB50_0000082).
  2-Carboxy-2,5-dihydro-5-oxofuran-2-acetate => 2-Oxo-2,3-dihydrofuran-5-acetate. 2-Carboxy-2,5-dihydro-5-oxofuran-2-acetate <=> 2-Oxo-2,3-dihydrofuran-5-acetate + CO2 (R03470, EC 4.1.1.44). Catalysed by 4-carboxymuconolactone decarboxylase: CIB50_0000080.
  4-Hydroxybenzoate => 3,4-Dihydroxybenzoate. 4-Hydroxybenzoate + Oxygen + NADPH + H+ <=> 3,4-Dihydroxybenzoate + NADP+ + H2O (R01298, EC 1.14.13.2). Catalysed by p-hydroxybenzoate 3-monooxygenase: praI (CIB50_0000085).
  2,3-Dihydroxytoluene => 2-Hydroxy-6-keto-2,4-heptadienoate. 2,3-Dihydroxytoluene + Oxygen <=> 2-Hydroxy-6-keto-2,4-heptadienoate (R04089, EC 1.13.11.2). Catalysed by catechol 2,3-dioxygenase: catE.
  3-Vinylcatechol => 2-Hydroxy-6-oxoocta-2,4,7-trienoate. 3-Vinylcatechol + Oxygen <=> 2-Hydroxy-6-oxoocta-2,4,7-trienoate (R05404, EC 1.13.11.2). Catalysed by catechol 2,3-dioxygenase: catE.
  1-Hydroxymethylnaphthalene => 1-Naphthaldehyde. 1-Hydroxymethylnaphthalene + NAD+ <=> 1-Naphthaldehyde + NADH + H+ (R06917, EC 1.1.1.1). Catalysed by alcohol dehydrogenase, propanol-preferring: adh (CIB50_0000432).
  (2-Naphthyl)methanol => 2-Naphthaldehyde. (2-Naphthyl)methanol + NAD+ <=> 2-Naphthaldehyde + NADH + H+ (R06927, EC 1.1.1.1). Catalysed by alcohol dehydrogenase, propanol-preferring: adh.
